blankName (saracardoso/Metabolic_Models): Tyrosine metabolism
Organism: Homo sapiens
53 reactions and 40 genes.

reaction | equation | compartment | EC | gene rule | PMID
MAR04681 | H+ + phenylalanine -> CO2 + phenethylamine | cytosol | 4.1.1.28 | DDC | -
MAR04682 | H2O + O2 + phenethylamine -> H+ + H2O2 + NH3 + phenylacetaldehyde | cytosol | 1.4.3.4, 1.4.3.21 | AOC1 or MAOB or AOC3 or AOC2 or MAOA | - Closed in the default model.
MAR04683 | H2O + NAD+ + phenylacetaldehyde -> 2 H+ + NADH + phenylacetate | cytosol | 1.2.1.5, 1.2.1.39 | ALDH3B1 or ALDH3A1 or ALDH3B2 or ALDH1A3 | 15230339 Closed in the default model.
MAR04686 | 2 H+ + NADPH + phenylacetate -> H2O + NADP+ + phenylacetaldehyde | cytosol | 1.2.1.5 | ALDH3B1 or ALDH3A1 or ALDH3B2 or ALDH1A3 | 17379813, 18621017 Closed in the default model.
MAR11224: Formation of Tyraminium | H+ + NADPH + O2 + phenethylamine -> H2O + NADP+ + tyramine | cytosol | - | - | 23683503
MAR08535 | PAPS + tyramine -> H+ + PAP + tyramine-O-sulfate | cytosol | 2.8.2.1 | SULT1A1 or SULT1A2 or SULT1A4 or SULT1A3 | - Closed in the default model.
MAR11225: Formation of Dopamine | H+ + NADPH + O2 + tyramine -> dopamine + H2O + NADP+ | cytosol | - | - | 23683503 Closed in the default model.
MAR07689 | dopamine + PAPS -> dopamine-3-O-sulfate + H+ + PAP | cytosol | 2.8.2.1 | SULT1A1 or SULT1A2 or SULT1A4 or SULT1A3 | -
MAR12001: Dopamine 4-O-Sulfotransferase | dopamine + PAPS -> H+ + PAP + Dopamine 4-O-Sulphate | cytosol | 2.8.2.1 | SULT1A1 or SULT1A3 | 23683503
MAR12002: Dopamine 4-O-Glucuronidation | dopamine + UDP-glucuronate -> H+ + UDP + Dopamine-4-O-Glucuronide | cytosol | 2.4.1.17 | (CHPF and CHSY1) or CSGALNACT1 or CSGALNACT2 or CHSY3 | 19116261
MAR12003: Dopamine 3-O-Glucuronidation | dopamine + UDP-glucuronate -> H+ + UDP + Dopamine-3-O-Glucuronide | cytosol | 2.4.1.17 | (CHPF and CHSY1) or CSGALNACT1 or CSGALNACT2 or CHSY3 | 23683503
MAR12004: Tyrosinase: Dopamine Oxidation | 2 dopamine + O2 -> 2 dopamine-O-quinone + 2 H2O | cytosol | 1.14.18.1 | TYR | 10563835
MAR12018: Dopamine-O-Quinone Cysteine Addition | cysteine + dopamine-O-quinone -> 5-S-Cysteinyldopamine | cytosol | - | - | 9952424 Closed in the default model.
MAR04702 | homogentisate + NADPH + O2 -> CO2 + gentisate aldehyde + H2O + NADP+ | cytosol | 4.1.1.- | - | -
MAR04703 | gentisate aldehyde + H2O + NAD+ -> 2,5-dihydroxybenzoate + 2 H+ + NADH | cytosol | 1.2.1.29 | AOX1 | 11569919, 16143537 Closed in the default model.
MAR04704 | gentisate aldehyde + H2O + O2 -> 2,5-dihydroxybenzoate + H+ + H2O2 | cytosol | 1.2.3.1 | AOX1 | 11569919, 16143537
MAR07701 | H+ + NADPH + O2 -> H2O2 + NADP+ | cytosol | 1.11.1.-, 1.6.3.1 | DUOX1 or DUOX2 | - Closed in the default model.
MAR08094 | noradrenaline + PAPS -> H+ + norepinephrine sulfate + PAP | cytosol | - | SULT1A3 | -
MAR08529 | H2O + methylamine + O2 -> formaldehyde + H+ + H2O2 + NH3 | cytosol | 1.4.3.6, 1.4.3.21, 1.4.3.22 | AOC1 or AOC3 or AOC2 | - Closed in the default model.
MAR03935 | formaldehyde + GSH <-> hydroxymethylglutathione | cytosol | 4.4.1.22 | HMGCL | -
MAR08530 | formaldehyde + GSH + NAD+ -> formylglutathione + H+ + NADH | cytosol | 1.1.1.1 | ADHFE1 or ADH6 or ADH1A or ADH7 or ADH1B or ADH5 or ADH4 or ADH1C | - Closed in the default model.
MAR08534 | PAPS + triiodothyronine -> 3,5,3-triiodothyronine-4-sulfate + H+ + PAP | cytosol | 2.8.2.1 | SULT1A1 or SULT1A2 or SULT1A4 or SULT1A3 | - Closed in the default model.
MAR08537 | O2 + tetrahydrobiopterin + tyrosine -> 4alpha-hydroxytetrahydrobiopterin + L-dopa | cytosol | 1.14.16.2 | TH | - Closed in the default model.
MAR08542 | 2 L-dopa + O2 -> 2 H2O + 2 L-dopaquinone | cytosol | 1.14.18.1 | TYR | -
MAR08541 | O2 + 2 tyrosine -> 2 L-dopa | cytosol | 1.14.18.1 | TYR | - Closed in the default model.
MAR01515: Methylamine Oxidase | H2O + methylamine + O2 -> formaldehyde + H2O2 + NH4+ | cytosol | 1.4.3.6 | AOC1 or AOC3 or AOC2 | 11136547, 14715500, 9131641 Closed in the default model.
MAR11458: Acetylation of Tyrosine | acetyl-CoA + tyrosine -> CoA + H+ + N-Acetyl-Tyrosine | mitochondria | 2.3.1.1 | - | 7705801, 2507878, 11005799 Closed in the default model.
MAR11462: Alternative Route for Formation of Succinylacetone, from Fumarylacetoacetate | fumarylacetoacetate + H+ + NADH -> NAD+ + Succinyl-Acetoacetate | cytosol | - | - | 270706, 8790725, 12052898, 16448836, 7246125, 8776026 Closed in the default model.
MAR11464: Alternative Route for Formation of Succinylacetone, from Succinyl-Acetoacetate | H+ + Succinyl-Acetoacetate -> CO2 + Succinylacetone | cytosol | - | - | 270706, 8790725, 12052898, 16448836, 7246125, 8776026
MAR11463: Alternative Route for Formation of Succinylacetone, from Maleylacetoacetate | 4-maleylacetoacetate + H+ + NADH -> NAD+ + Succinyl-Acetoacetate | cytosol | - | - | 270706, 8790725, 12052898, 16448836, 7246125, 8776026
MAR11467: Formation of Vanilpyruvic Acid from Vanilalanine | 3-O-methyldopa + AKG -> glutamate + Vanilpyruvic Acid | cytosol | 2.6.1.2 | GPT2 or GPT | - Closed in the default model.
MAR11468: Formation of Vanil-Lactate | H+ + NADH + Vanilpyruvic Acid -> NAD+ + Vanil-Lactate | cytosol | - | - | - Closed in the default model.
MAR11470: Acetylation of 3-Methoxy-Tyrosine | acetyl-CoA + 3-O-methyldopa -> CoA + H+ + N-Acetylvanilalanine | mitochondria | - | - | - Closed in the default model.
MAR12005: 3, 4-Dihydroxyphenylethanol:NADP+ Reductase | 3,4-dihydroxyphenylacetaldehyde + H+ + NADPH -> NADP+ + 3,4-Dihydroxyphenylethanol | cytosol | 1.1.1.2 | AKR1A1 | 10797558
MAR12014: Gamma-Glutamyltransferase | H2O + 5-S-glutathionyl-L-dopa -> glutamate + 5-S-Cysteinylglycine Dopa | extracellular | 2.3.2.2 | GGT5 | 9195564 Closed in the default model.
MAR12015: Cysteinylglycine Dipeptidase | H2O + 5-S-Cysteinylglycine Dopa -> glycine + 5-S-cysteinyldopa | extracellular | - | - | 9195564 Closed in the default model.
MAR04685 | H2O + NAD+ + phenylacetaldehyde -> 2 H+ + NADH + phenylacetate | mitochondria | 1.2.1.5, 1.2.1.39 | ALDH3B1 or ALDH3A1 or ALDH3B2 or ALDH1A3 | 15230339 Closed in the default model.
MAR04687 | 2 H+ + NADPH + phenylacetate -> H2O + NADP+ + phenylacetaldehyde | mitochondria | 1.2.1.5 | ALDH3B1 or ALDH3A1 or ALDH3B2 or ALDH1A3 | 17379813, 18621017 Closed in the default model.
MAR06988 | 2 H+ + H2O2 + 2 iodide -> 2 H2O + iodine | cytosol | 1.11.1.8 | TPO | -
MAR08543 | 3-iodo-L-tyrosine + iodine -> 3,5-diiodo-L-tyrosine + H+ + iodide | cytosol | 1.11.1.8 | TPO | -
MAR08544 | iodine + tyrosine -> 3-iodo-L-tyrosine + H+ + iodide | cytosol | 1.11.1.8 | TPO | -
MAR08533 | 2 2-carboxy-2,3-dihydro-5,6-dihydroxyindole + O2 -> 2 H2O + 2 L-dopachrome | cytosol | 1.14.18.1 | TYR | - Closed in the default model.
MAR09733 | H+ + L-dopachrome -> CO2 + 5,6-dihydroxyindole | cytosol | - | - | - Closed in the default model.
MAR09734 | O2 + 2 5,6-dihydroxyindole -> 2 H2O + 2 indole-5,6-quinone | cytosol | 1.14.18.1 | TYR | - Closed in the default model.
MAR08540 | 5,6-dihydroxyindole-2-carboxylate + O2 + indole-5,6-quinone -> H2O + eumelanin | cytosol | - | - | - Closed in the default model.
MAR03599: RE3198C | H+ + L-dopachrome + NADH -> 2-carboxy-2,3-dihydro-5,6-dihydroxyindole + NAD+ | cytosol | - | - | 11744399 Closed in the default model.
MAR12012: L-Dopachrome Decarboxylation | H+ + L-dopachrome -> CO2 + dopaminochrome | cytosol | - | - | 23683503 Closed in the default model.
MAR12024: Tyrosinase: 5, 6-Dihydroxyindole Oxygen Oxidoreductase | 2 dopaminochrome + O2 -> 2 H2O + 2 indole-5,6-quinone | cytosol | 1.14.18.1 | TYR | 24548101 Closed in the default model.
MAR12019: Leukoaminochrome Autoxidation | leukoaminochrome + O2 -> H2O2 + 2,3-Dihydro-1H-Indole-5,6-Dione | cytosol | - | - | 22966478
MAR12020: Dt-Diaphorase: NADP Quinone Oxireductase | H+ + NADPH + 2,3-Dihydro-1H-Indole-5,6-Dione -> leukoaminochrome + NADP+ | cytosol | - | NQO1 | 22966478
MAR12021: Dt-Diaphorase: NAD Quinone Oxireductase | H+ + NADH + 2,3-Dihydro-1H-Indole-5,6-Dione -> leukoaminochrome + NAD+ | cytosol | - | NQO1 | 22966478
MAR12022: 2, 3-Dihydro-1H-Indole-5, 6-Dione Tautomerization | 2,3-Dihydro-1H-Indole-5,6-Dione -> dopaminochrome | cytosol | - | - | - Closed in the default model.
MAR12023: 2, 3-Dihydro-1H-Indole-5, 6-Dione Glutathione Conjugation | GSH + 2,3-Dihydro-1H-Indole-5,6-Dione -> 4-S-Glutathionyl-5,6-Dihydroxyindoline | cytosol | 2.5.1.18 | GSTM2 | 24548101 Closed in the default model.